One carbon pool by folate in Acinetobacter baumannii strain 470.1576
Subsystem of iCN718 strain model 470.1576, a genome-scale metabolic model of Acinetobacter baumannii strain 470.1576. It holds 9 reactions and 7 genes.

- 5,10-Methylenetetrahydrofolate + NADP+ <-> 5,10-Methenyltetrahydrofolate + NADPH in the cytosol. Methylenetetrahydrofolate dehydrogenase (NADP) (EC 1.5.1.5), encoded by ABAYE0812.
- H2O + 5,10-Methenyltetrahydrofolate -> 10-Formyltetrahydrofolate + H+ in the cytosol. Methenyltetrahydrofolate cyclohydrolase (EC 1.5.1.15, 3.5.4.9), encoded by ABAYE0812.
- H2O + 5,10-Methenyltetrahydrofolate <-> 10-Formyltetrahydrofolate in the cytosol. Methenyltetrahydrofolate cyclohydrolase (EC 1.5.1.15, 3.5.4.9), encoded by ABAYE0812.
- 10-Formyltetrahydrofolate + H2O -> Formate + H+ + 5,6,7,8-Tetrahydrofolate in the cytosol. Formyltetrahydrofolate deformylase (EC 3.5.1.10), encoded by ABAYE3322.
- 7,8-Dihydrofolate + H+ + NADPH <-> NADP+ + 5,6,7,8-Tetrahydrofolate in the cytosol. Dihydrofolate reductase (EC 1.5.1.3), encoded by ABAYE3315 or ABAYE3644.
- 2 H+ + 5,10-Methylenetetrahydrofolate + NADPH -> 5-Methyltetrahydrofolate + NADP+ in the cytosol. 5 10 methylenetetrahydrofolatereductase  NADPH (EC 1.5.1.20), encoded by ABAYE1141 or ABAYE1792.
- 2 H+ + 5,10-Methylenetetrahydrofolate + NADH <-> 5-Methyltetrahydrofolate + NAD+ in the cytosol. 5,10-methylenetetrahydrofolate reductase (NADH) (EC 1.5.1.20), encoded by ABAYE1141 or ABAYE1792.
- DUMP C9H11N2O8P + 5,10-Methylenetetrahydrofolate -> 7,8-Dihydrofolate + DTMP C10H13N2O8P in the cytosol. Thymidylate synthase (EC 2.1.1.45), encoded by ABAYE3314.
- 7,8-Dihydrofolate + H+ + NADH -> NAD+ + 5,6,7,8-Tetrahydrofolate in the cytosol. Dihydrofolate reductase (NAD+) (EC 1.5.1.3), encoded by ABAYE3315 or ABAYE3644.

Genes: ABAYE3315, ABAYE3644, ABAYE0812, ABAYE1141, ABAYE1792, ABAYE3314, ABAYE3322